tmpcompute (MatheusAmorim7/HepatoModel-dFBA): Glycolysis / Gluconeogenesis
Organism: an organism or community that the file does not name
4 reactions.
The model file names no subsystems; reactions are grouped by the subsystem or pathway that their identifiers have in BiGG, VMH, KEGG or MetaCyc, so a group may be only a fragment of its pathway.

reaction | equation | compartment | EC | gene rule | PMID
r0165 | UDP(c) + PEP(c) -> UTP(c) + Pyruvate(c) | cyto | - | - | -
(S)-Lactate:NAD+ oxidoreductase Glycolysis / Gluconeogenesis / Pyruvate metabolism EC:1.1.1.27 | L-Lactate(p) + NAD+(p) <-> Pyruvate(p) + NADH(p) | peroxy | 1.1.1.27 | - | -
Glycolysis / Glyconeogenesis EC:2.7.1.1 | Glucose(c) + ITP(c) -> Glucose-6P(c) + IDP(c) | cyto | 2.7.1.1 | - | -
Glycolysis / Glyconeogenesis EC:2.7.1.1 | Glucose(c) + dATP(c) -> Glucose-6P(c) + dADP(c) | cyto | 2.7.1.1, 2.7.1.2 | - | -